SRR9205625.asm1 (Gibbons-Lab/2021_microbiome_course_data): Cofactor and Prosthetic Group Biosynthesis
Organism: an organism or community that the file does not name
90 reactions and 77 genes.
The model file names no subsystems; reactions are grouped by the subsystem or pathway that their identifiers have in BiGG, VMH, KEGG or MetaCyc, so a group may be only a fragment of its pathway.

reaction | equation | compartment | EC | gene rule | PMID
4-aminobenzoate synthase | 4-amino-4-deoxychorismate → 4-Aminobenzoate + H+ + Pyruvate | cytosol | 4.1.3.38 | k141_34_86 or k141_69_58 | -
Dihydropteroate synthase | 4-Aminobenzoate + 6-hydroxymethyl-dihydropterin pyrophosphate → Dihydropteroate + Diphosphate | cytosol | 2.5.1.15 | k141_42_204 | -
Dihydrofolate synthase | ATP + Dihydropteroate + L-Glutamate → ADP + 7,8-Dihydrofolate + H+ + Phosphate | cytosol | 6.3.2.12, 6.3.2.17 | k141_46_47 | -
Dihydrofolate reductase | 7,8-Dihydrofolate + H+ + NADPH ⇌ NADP+ + 5,6,7,8-Tetrahydrofolate | cytosol | 1.5.1.3 | k141_37_57 or k141_42_204 or k141_63_100 or k141_63_101 | -
1-deoxy-D-xylulose 5-phosphate synthase | Glyceraldehyde 3-phosphate + H+ + Pyruvate → CO2 + 1-deoxy-D-xylulose 5-phosphate | cytosol | 2.2.1.7 | k141_54_79 | -
1-deoxy-D-xylulose reductoisomerase | 1-deoxy-D-xylulose 5-phosphate + H+ + NADPH → 2-C-methyl-D-erythritol 4-phosphate + NADP+ | cytosol | 1.1.1.267 | k141_42_190 | -
2-C-methyl-D-erythritol 4-phosphate cytidylyltransferase | 2-C-methyl-D-erythritol 4-phosphate + CTP + H+ → 4-(cytidine 5'-diphospho)-2-C-methyl-D-erythritol + Diphosphate | cytosol | 2.7.7.60 | k141_31_65 | -
4-(cytidine 5'-diphospho)-2-C-methyl-D-erythritol kinase | 4-(cytidine 5'-diphospho)-2-C-methyl-D-erythritol + ATP → 2-phospho-4-(cytidine 5'-diphospho)-2-C-methyl-D-erythritol + ADP + H+ | cytosol | 2.7.1.148 | k141_31_48 | -
2-C-methyl-D-erythritol 2,4-cyclodiphosphate synthase | 2-phospho-4-(cytidine 5'-diphospho)-2-C-methyl-D-erythritol → 2-C-methyl-D-erythritol 2,4-cyclodiphosphate + CMP | cytosol | 4.6.1.12 | k141_69_9 | -
2C-methyl-D-erythritol 2,4 cyclodiphosphate dehydratase | 2-C-methyl-D-erythritol 2,4-cyclodiphosphate + NADH → 1-hydroxy-2-methyl-2-(E)-butenyl 4-diphosphate + H2O + NAD+ | cytosol | - | k141_54_46 | -
1-hydroxy-2-methyl-2-(E)-butenyl 4-diphosphate reductase (dmpp) | 1-hydroxy-2-methyl-2-(E)-butenyl 4-diphosphate + H+ + NADH → Dimethylallyl diphosphate + H2O + NAD+ | cytosol | 1.17.1.2 | k141_44_18 or k141_46_42 | -
Dimethylallyltranstransferase | Dimethylallyl diphosphate + Isopentenyl diphosphate → Geranyl diphosphate + Diphosphate | cytosol | 2.5.1.1 | k141_54_37 or k141_56_60 | -
Geranyltranstransferase | Geranyl diphosphate + Isopentenyl diphosphate → Farnesyl diphosphate + Diphosphate | cytosol | 2.5.1.10 | k141_54_37 or k141_56_60 or k141_7_16 | -
Octaprenyl pyrophosphate synthase | Farnesyl diphosphate + 5 Isopentenyl diphosphate → All-trans-Octaprenyl diphosphate + 5 Diphosphate | cytosol | 2.5.1.90 | k141_56_60 | -
1,4-dihydroxy-2-naphthoate octaprenyltransferase | 1,4-Dihydroxy-2-naphthoate + H+ + All-trans-Octaprenyl diphosphate → 2-Demethylmenaquinol 8 + CO2 + Diphosphate | cytosol | 2.5.1.74 | k141_56_70 and k141_62_71 | -
S-adenosylmethione:2-demthylmenaquinole methyltransferase (menaquinone 8) | 2-Demethylmenaquinol 8 + S-Adenosyl-L-methionine → S-Adenosyl-L-homocysteine + H+ + Menaquinol 8 | cytosol | 2.1.1.163 | k141_56_167 | -
Hydroxybenzoate octaprenyltransferase | 4-Hydroxybenzoate + All-trans-Octaprenyl diphosphate → 3-Octaprenyl-4-hydroxybenzoate + Diphosphate | cytosol | 2.5.1.39 | k141_62_71 | -
Octaprenyl-hydroxybenzoate decarboxylase | 3-Octaprenyl-4-hydroxybenzoate + H+ → 2-Octaprenylphenol + CO2 | cytosol | 4.1.1.98 | k141_35_23 or k141_56_70 | -
2-Octaprenylphenol hydroxylase | 2-Octaprenylphenol + 0.5 O2 → 2-Octaprenyl-6-hydroxyphenol | cytosol | - | - | -
Undecaprenyl diphosphate synthase | Farnesyl diphosphate + 8 Isopentenyl diphosphate + H+ → 8 Diphosphate + Undecaprenyl diphosphate | cytosol | 2.5.1.31 | k141_7_16 or (k141_56_60 and k141_7_16) | -
1-hydroxy-2-methyl-2-(E)-butenyl 4-diphosphate reductase (ipdp) | 1-hydroxy-2-methyl-2-(E)-butenyl 4-diphosphate + H+ + NADH → H2O + Isopentenyl diphosphate + NAD+ | cytosol | 1.17.1.2 | k141_44_18 or k141_46_42 | -
Pyridoxine 5'-phosphate synthase | 1-deoxy-D-xylulose 5-phosphate + NAD+ + O-Phospho-4-hydroxy-L-threonine → CO2 + 2 H2O + H+ + NADH + Pyridoxine 5'-phosphate + Phosphate | cytosol | - | k141_44_5 or k141_7_14 | -
Pyridoxine 5'-phosphate oxidase (anaerboic | NAD+ + Pyridoxine 5'-phosphate → H+ + NADH + Pyridoxal 5'-phosphate | cytosol | - | - | -
D-alanine transaminase | D-Alanine + Pyridoxal 5'-phosphate → Pyridoxamine 5'-phosphate + Pyruvate | cytosol | - | k141_37_58 | -
Alanine transaminase | L-Alanine + Pyridoxal 5'-phosphate → Pyridoxamine 5'-phosphate + Pyruvate | cytosol | - | k141_37_58 | -
Pyridoxal 5-phosphate synthase | Glyceraldehyde 3-phosphate + L-Glutamine + D-Ribulose 5-phosphate ⇌ L-Glutamate + 3 H2O + H+ + Phosphate + Pyridoxal 5'-phosphate | cytosol | 4.3.3.6 | - | -
Glutamyl-tRNA synthetase | ATP + L-Glutamate + TRNA (Glu) → AMP + L-Glutamyl-tRNA(Glu) + Diphosphate | cytosol | 6.1.1.17, 6.1.1.24 | k141_50_19 or k141_50_36 | -
Glutamyl-tRNA reductase | L-Glutamyl-tRNA(Glu) + H+ + NADPH → L-Glutamate 1-semialdehyde + NADP+ + TRNA (Glu) | cytosol | 1.2.1.70 | - | -
GSEALD | L-Glutamate 1-semialdehyde + H2O + NADP+ → L-Glutamate + 2 H+ + NADPH | cytosol | - | - | -
O-Phospho-4-hydroxy-L-threonine:2-oxoglutarate aminotransferase | L-Glutamate + 2-Oxo-3-hydroxy-4-phosphobutanoate ⇌ 2-Oxoglutarate + O-Phospho-4-hydroxy-L-threonine | cytosol | 2.6.1.52 | k141_62_160 | -
2-succinyl-5-enolpyruvyl-6-hydroxy-3-cyclohexene-1-carboxylate synthase | 2-Oxoglutarate + H+ + Isochorismate → 2-succinyl-5-enolpyruvyl-6-hydroxy-3-cyclohexene-1-carboxylate + CO2 | cytosol | 2.2.1.9 | - | -
2-succinyl-6-hydroxy-2,4-cyclohexadiene 1-carboxylate synthase | 2-succinyl-5-enolpyruvyl-6-hydroxy-3-cyclohexene-1-carboxylate → 2-Succinyl-6-hydroxy-2,4-cyclohexadiene-1-carboxylate + Pyruvate | cytosol | 4.2.99.20 | k141_7_25 | -
O-succinylbenzoate-CoA synthase | 2-Succinyl-6-hydroxy-2,4-cyclohexadiene-1-carboxylate → H2O + O-Succinylbenzoate | cytosol | 4.2.1.113 | - | -
O-succinylbenzoate-CoA ligase | ATP + CoA + O-Succinylbenzoate → AMP + Diphosphate + O-Succinylbenzoyl-CoA | cytosol | 6.2.1.26 | k141_62_73 | -
Naphthoate synthase | O-Succinylbenzoyl-CoA → CoA + 1,4-Dihydroxy-2-naphthoate | cytosol | 4.1.3.36 | - | -
4-Hydroxy-L-threonine synthase | H2O + O-Phospho-4-hydroxy-L-threonine → 4-Hydroxy-L-threonine + Phosphate | cytosol | 4.2.3.1 | k141_39_30 | -
Thiazole phosphate synthesis | ATP + L-Cysteine + 1-deoxy-D-xylulose 5-phosphate + L-Tyrosine → 4-Hydroxy-benzyl alcohol + 4-Methyl-5-(2-phosphoethyl)-thiazole + L-Alanine + AMP + CO2 + H2O + H+ + Diphosphate | cytosol | - | - | -
Thiamine-phosphate diphosphorylase | 2-Methyl-4-amino-5-hydroxymethylpyrimidine diphosphate + 4-Methyl-5-(2-phosphoethyl)-thiazole + H+ → Diphosphate + Thiamin monophosphate | cytosol | 2.5.1.3 | - | -
Thiamine-phosphate kinase | ATP + Thiamin monophosphate → ADP + Thiamine diphosphate | cytosol | 2.7.4.16 | k141_15_55 or k141_18_7 or k141_44_25 | -
Thiamin pyrophosphatase | H2O + Thiamine diphosphate → H+ + Phosphate + Thiamin monophosphate | cytosol | 3.6.1.-, 3.6.1.15 | k141_34_101 | -
Aspartate 1-decarboxylase | L-Aspartate + H+ → Beta-Alanine + CO2 | cytosol | 4.1.1.11, 4.1.1.15 | k141_31_73 or k141_42_114 | -
Pantothenate synthase | Beta-Alanine + ATP + (R)-Pantoate → AMP + H+ + (R)-Pantothenate + Diphosphate | cytosol | 6.3.2.1 | k141_31_72 | -
Pantothenate kinase | ATP + (R)-Pantothenate → D-4'-Phosphopantothenate + ADP + H+ | cytosol | 2.7.1.33 | k141_35_10 | -
Phosphopantothenate-cysteine ligase | D-4'-Phosphopantothenate + CTP + L-Cysteine → N-((R)-4-Phosphopantothenoyl)-L-cysteine + CMP + H+ + Diphosphate | cytosol | 6.3.2.5 | k141_44_66 | -
Phosphopantothenoylcysteine decarboxylase | N-((R)-4-Phosphopantothenoyl)-L-cysteine + H+ → CO2 + Pantetheine 4'-phosphate | cytosol | 4.1.1.36 | k141_44_66 | -
Pantetheine-phosphate adenylyltransferase | ATP + H+ + Pantetheine 4'-phosphate → Dephospho-CoA + Diphosphate | cytosol | 2.7.7.3 | k141_60_53 | -
Dephospho-CoA kinase | ATP + Dephospho-CoA → ADP + CoA + H+ | cytosol | 2.7.1.24 | k141_42_205 | -
L-aspartate oxidase | L-Aspartate + Ubiquinone-8 → H+ + Iminoaspartate + Ubiquinol-8 | cytosol | - | k141_44_48 | -
Quinolinate synthase | Dihydroxyacetone phosphate + Iminoaspartate → 2 H2O + Phosphate + Quinolinate | cytosol | 2.5.1.72 | k141_34_89 | -
Nicotinate-nucleotide diphosphorylase (carboxylating) | 2 H+ + 5-Phospho-alpha-D-ribose 1-diphosphate + Quinolinate → CO2 + Nicotinate D-ribonucleotide + Diphosphate | cytosol | 2.4.2.19 | k141_20_9 | -
L-aspartate oxidase | L-Aspartate + Menaquinone 8 → H+ + Iminoaspartate + Menaquinol 8 | cytosol | - | k141_44_48 | -
L-aspartate oxidase | L-Aspartate + Fumarate → H+ + Iminoaspartate + Succinate | cytosol | 1.5.99 | k141_44_48 | -
L-aspartate oxidase | L-Aspartate + O2 → Hydrogen peroxide + H+ + Iminoaspartate | cytosol | 1.4.3.16 | k141_44_48 | -
Chorismate pyruvate lyase | Chorismate → 4-Hydroxybenzoate + Pyruvate | cytosol | 4.1.3.40 | - | -
3,4-Dihydroxy-2-butanone-4-phosphate synthase | D-Ribulose 5-phosphate → 3,4-dihydroxy-2-butanone 4-phosphate + Formate | cytosol | 4.1.99.12 | k141_62_145 | -
Riboflavin synthase | 4-(1-D-Ribitylamino)-5-aminouracil + 3,4-dihydroxy-2-butanone 4-phosphate → 6,7-Dimethyl-8-(1-D-ribityl)lumazine + 2 H2O + Phosphate | cytosol | 2.5.1.78, 2.5.1.9 | k141_31_33 or k141_54_227 or (k141_31_33 and k141_54_227) | -
Riboflavin synthase | 2 6,7-Dimethyl-8-(1-D-ribityl)lumazine → 4-(1-D-Ribitylamino)-5-aminouracil + Riboflavin C17H20N4O6 | cytosol | 2.5.1.9 | k141_31_33 or k141_54_227 or (k141_31_33 and k141_54_227) | -
Riboflavin kinase | ATP + Riboflavin C17H20N4O6 → ADP + FMN C17H19N4O9P + H+ | cytosol | 2.7.1.26 | k141_31_76 or k141_62_28 | -
FMN adenylyltransferase | ATP + FMN C17H19N4O9P + H+ → FAD + Diphosphate | cytosol | 2.7.7.2 | k141_31_76 or k141_62_28 | -
FMN reductase | FMN C17H19N4O9P + H+ + NADH → Reduced FMN + NAD+ | cytosol | 1.5.1.-, 1.5.1.36, 1.5.1.39, 1.5.1.41, 1.5.1.42 | k141_56_172 | -
FMN reductase | FMN C17H19N4O9P + H+ + NADPH → Reduced FMN + NADP+ | cytosol | 1.5.1.-, 1.5.1.38, 1.5.1.39 | k141_56_172 or k141_62_112 | -
Erythrose 4-phosphate dehydrogenase | D-Erythrose 4-phosphate + H2O + NAD+ ⇌ 4-Phospho-D-erythronate + 2 H+ + NADH | cytosol | 1.2.1.72 | k141_44_167 | -
Erythronate 4-phosphate (4per) dehydrogenase | 4-Phospho-D-erythronate + NAD+ ⇌ H+ + NADH + 2-Oxo-3-hydroxy-4-phosphobutanoate | cytosol | 1.1.1.290 | k141_62_117 or k141_63_149 | -
GDP diphosphokinase | ATP + GDP → AMP + H+ + Guanosine 3',5'-bis(diphosphate) | cytosol | 2.7.6.5 | k141_56_114 or k141_62_196 | -
Guanosine-3',5'-bis(diphosphate) 3'-diphosphatase | H2O + Guanosine 3',5'-bis(diphosphate) → GDP + Diphosphate | cytosol | 3.1.7.2 | k141_62_196 or k141_62_63 | -
Glutathione oxidoreductase | Oxidized glutathione + H+ + NADPH ⇌ 2 Reduced glutathione + NADP+ | cytosol | 1.8.1.7 | k141_27_1 | -
Glutathione hydralase (periplasmic) | Reduced glutathione + H2O → Cys Gly + L-Glutamate | periplasm | 3.4.19.13 | - | -
GTP cyclohydrolase I | GTP + H2O → 2-Amino-4-hydroxy-6-(erythro-1,2,3-trihydroxypropyl)dihydropteridine triphosphate + Formate + H+ | cytosol | 3.5.4.16 | k141_34_100 | -
Dihydroneopterin triphosphate pyrophosphatase | 2-Amino-4-hydroxy-6-(erythro-1,2,3-trihydroxypropyl)dihydropteridine triphosphate + H2O → Dihydroneopterin monophosphate + H+ + Diphosphate | cytosol | 3.6.1.67 | k141_15_20 or k141_46_93 or k141_63_181 | -
Dihydroneopterin monophosphate dephosphorylase | Dihydroneopterin monophosphate + H2O → Dihydroneopterin + Phosphate | cytosol | 3.6.1.- | k141_15_20 or k141_46_93 or k141_50_29 or k141_63_181 | -
Dihydroneopterin aldolase reversible | Dihydroneopterin ⇌ 6-hydroxymethyl dihydropterin + Glycolaldehyde | cytosol | 4.1.2.25 | k141_47_1 | -
6-hydroxymethyl-dihydropterin pyrophosphokinase | 6-hydroxymethyl dihydropterin + ATP → 6-hydroxymethyl-dihydropterin pyrophosphate + AMP + H+ | cytosol | 2.7.6.3 | k141_34_28 | -
GTP cyclohydrolase II (25drapp) | GTP + 3 H2O → 2,5-Diamino-6-(ribosylamino)-4-(3H)-pyrimidinone 5'-phosphate + Formate + 2 H+ + Diphosphate | cytosol | 3.5.4.25 | k141_62_145 | -
Diaminohydroxyphosphoribosylaminopryrimidine deaminase (25drapp) | 2,5-Diamino-6-(ribosylamino)-4-(3H)-pyrimidinone 5'-phosphate + H2O + H+ → 5-Amino-6-(5'-phosphoribosylamino)uracil + Ammonium | cytosol | 3.5.4.26 | - | -
5-amino-6-(5-phosphoribosylamino)uracil reductase | 5-Amino-6-(5'-phosphoribosylamino)uracil + H+ + NADPH → 5-Amino-6-(5'-phosphoribitylamino)uracil + NADP+ | cytosol | 1.1.1.193 | k141_68_35 | -
Pyrimidine phosphatase | 5-Amino-6-(5'-phosphoribitylamino)uracil + H2O → 4-(1-D-Ribitylamino)-5-aminouracil + Phosphate | cytosol | 3.1.3.-, 3.1.3.104 | k141_31_33 and k141_54_227 | -
GTP diphosphokinase | ATP + GTP → AMP + Guanosine 3'-diphosphate 5'-triphosphate + H+ | cytosol | 2.7.6.5 | k141_56_114 or k141_62_196 | -
Guanosine 3'-diphosphate 5'-triphosphate 3'-diphosphatase | Guanosine 3'-diphosphate 5'-triphosphate + H2O → GTP + Diphosphate | cytosol | 3.1.7.2 | k141_62_196 or k141_62_63 | -
Isochorismate synthase | Chorismate ⇌ Isochorismate | cytosol | 5.4.4.2 | - | -
L threonine kinase | ATP + L-Threonine → ADP + H+ + L-Threonine O-3-phosphate | cytosol | 2.7.1.177 | k141_62_218 | -
3-methyl-2-oxobutanoate hydroxymethyltransferase | 3-Methyl-2-oxobutanoate + H2O + 5,10-Methylenetetrahydrofolate → 2-Dehydropantoate + 5,6,7,8-Tetrahydrofolate | cytosol | 2.1.2.11 | k141_50_16 | -
2-dehydropantoate 2-reductase | 2-Dehydropantoate + H+ + NADPH → NADP+ + (R)-Pantoate | cytosol | 1.1.1.169 | k141_39_35 | -
NAD diphosphatase | H2O + NAD+ → AMP + 2 H+ + NMN | cytosol | 3.6.1.22, 3.6.1.9 | k141_42_160 or k141_51_3 | -
Nicotinamide-nucleotide adenylyltransferase | ATP + H+ + NMN → NAD+ + Diphosphate | cytosol | 2.7.7.1, 2.7.7.18 | k141_62_163 | -
Nicotinamide-nucleotide amidase | H2O + NMN → Ammonium + Nicotinate D-ribonucleotide | cytosol | 3.5.1.42 | k141_63_151 | -
NAD kinase | ATP + NAD+ → ADP + H+ + NADP+ | cytosol | 2.7.1.23 | k141_7_15 | -
NAD nucleosidase | H2O + NAD+ → ADPribose + H+ + Nicotinamide | cytosol | 3.2.2.5, 3.2.2.6, 3.5.1.- | - | -
NAD synthase (nh3) | ATP + Deamino-NAD+ + Ammonium → AMP + H+ + NAD+ + Diphosphate | cytosol | 6.3.1.5, 6.3.5.1 | k141_15_44 or k141_27_35 | -
4-amino-2-methyl-5-phosphomethylpyrimidine synthetase | 5-amino-1-(5-phospho-D-ribosyl)imidazole + H2O + NAD+ → 4-Amino-2-methyl-5-phosphomethylpyrimidine + 2 Formate + 3 H+ + NADH | cytosol | - | - | -
Phosphomethylpyrimidine kinase | 4-Amino-2-methyl-5-phosphomethylpyrimidine + ATP → 2-Methyl-4-amino-5-hydroxymethylpyrimidine diphosphate + ADP | cytosol | 2.7.4.7 | - | -

Genes: k141_39_30, k141_34_86, k141_69_58, k141_37_58, k141_56_167, k141_68_35, k141_31_73, k141_42_114, k141_44_48, k141_31_48, k141_62_145, k141_37_57, k141_42_204, k141_63_100, k141_63_101, k141_46_47, k141_56_70, k141_62_71, k141_47_1, k141_54_37, k141_56_60, k141_44_18, k141_46_42, k141_15_20, k141_46_93, k141_50_29, k141_63_181, k141_42_205, k141_39_35, k141_42_190, k141_54_79, k141_44_167, k141_31_76, k141_62_28, k141_56_172, k141_62_112, k141_56_114, k141_62_196, k141_62_63, k141_50_19, k141_50_36, k141_7_16, k141_27_1, k141_34_100, k141_34_28, k141_62_218, k141_54_46, k141_69_9, k141_31_65, k141_50_16, k141_42_160, k141_51_3, k141_7_15, k141_15_44, k141_27_35, k141_62_163, k141_63_151, k141_20_9, k141_62_160, k141_35_23, k141_31_72, k141_44_5, k141_7_14, k141_62_117, k141_63_149, k141_31_33, k141_54_227, k141_35_10, k141_44_66, k141_60_53, k141_34_89, k141_7_25, k141_62_73, k141_34_101, k141_15_55, k141_18_7, k141_44_25